FNEB6-bin-1_model_KBase_model (celawson87/reverseEcology): Geraniol degradation
Organism: an organism or community that the file does not name
3 reactions and 1 gene.
The model file names no subsystems; reactions are grouped by the subsystem or pathway that their identifiers have in BiGG, VMH, KEGG or MetaCyc, so a group may be only a fragment of its pathway.

1. rxn07875, EC 1.2.1.-, 1.2.1.86
   H2O + NAD + Geranial <-> NADH + 2 H+ + Geranic acid  (cytosol_0)
   Genes: FNEB6-bin-1.genome.CDS.1943

2. rxn07876, EC 1.2.1.-
   H2O + NAD + (R)-(+)-Citronellal <-> NADH + 2 H+ + Citronellate  (cytosol_0)
   Genes: FNEB6-bin-1.genome.CDS.1943

3. rxn07885, EC 1.2.1.-
   H2O + NAD + (S)-(-)-Citronellal <-> NADH + 2 H+ + Citronellate  (cytosol_0)
   Genes: FNEB6-bin-1.genome.CDS.1943